# Phospholipid Biosynthesis CL(14:0/18:1(9Z)/14:0/14:0) (SMP0121372, PW122680)

Organism: Pseudomonas aeruginosa
Category: Metabolite Pathway / Metabolic
Propagated by homology from SMP0001060

## Description
Phospholipids are membrane components in P. aeruginosa. All phospholipids contain sn-glycerol-3-phosphate esterified with fatty acids at the sn-1 and sn-2 positions. The reaction starts from a glycerone phosphate (dihydroxyacetone phosphate) produced in glycolysis. The glycerone phosphate is transformed into an sn-glycerol 3-phosphate (glycerol 3 phosphate) by NADPH-driven glycerol-3-phosphate dehydrogenase. sn-Glycerol 3-phosphate is transformed to a 1-acyl-sn-glycerol 3-phosphate (lysophosphatidic acid). This can be achieved by an sn-glycerol-3-phosphate acyltransferase that interacts either with a long-chain acyl-CoA or with an acyl-[acp]. The 1-acyl-sn-glycerol 3-phosphate is transformed into a 1,2-diacyl-sn-glycerol 3-phosphate (phosphatidic acid) through a 1-acylglycerol-3-phosphate O-acyltransferase. This compound is then converted into a CPD-diacylglycerol through a CTP phosphatidate cytididyltransferase. CPD-diacylglycerol can be transformed either into an L-1-phosphatidylserine or an L-1-phosphatidylglycerol-phosphate through a phosphatidylserine synthase or a phosphatidylglycerophosphate synthase, respectively. The L-1-phosphatidylserine transforms into L-1-phosphatidylethanolamine through a phosphatidylserine decarboxylase. On the other hand, L-1-phosphatidylglycerol-phosphate gets transformed into an L-1-phosphatidyl-glycerol through a phosphatidylglycerophosphatase. These 2 products combine to produce a cardiolipin and an ethanolamine. The L-1 phosphatidyl-glycerol can also interact with cardiolipin synthase resulting in a glycerol and a cardiolipin.

## Proteins
Cardiolipin synthase A (clsA, B7V5T6); acyl-[acp]; Phosphatidylserine decarboxylase proenzyme (psd, A6VD70); Glycerol-3-phosphate acyltransferase (plsB, B7V2U0)

## Metabolites
CDP-DG(14:0/14:0); CDP-DG(14:0/18:1(9Z)); CL(14:0/18:1(9Z)/14:0/14:0); Carbon dioxide; Coenzyme A; Cytidine monophosphate; Cytidine triphosphate; Dihydroxyacetone phosphate; Ethanolamine; Glycerol; Glycerol 3-phosphate; Hydrogen Ion; L-Serine; LPA(14:0/0:0); NADP; NADPH; Oleoyl-CoA; PA(14:0/18:1(9Z)); PE(14:0/18:1(9Z)); PG(14:0/14:0); PG(14:0/18:1(9Z)); PGP(14:0/14:0); PS(14:0/18:1(9Z)); Phosphate; Pyrophosphate; Tetradecanoyl-CoA; Water; a holo-[acyl-carrier protein]

## Reactions and transport
1. Dihydroxyacetone phosphate + Hydrogen Ion + NADPH => NADP + Glycerol 3-phosphate; catalysed by glycerol-3-phosphate dehydrogenase (aerobic); EC 1.1.1.94
2. CDP-DG(14:0/14:0) + Glycerol 3-phosphate => Cytidine monophosphate + Hydrogen Ion + PGP(14:0/14:0); EC 2.7.8.5
3. Water + PGP(14:0/14:0) => PG(14:0/14:0) + Phosphate; catalysed by phosphatidylglycerophosphatase
4. PG(14:0/18:1(9Z)) + PG(14:0/14:0) => Glycerol + CL(14:0/18:1(9Z)/14:0/14:0); catalysed by cardiolipin synthase (clsA); EC 2.7.8.-
5. acyl-[acp] + Glycerol 3-phosphate => a holo-[acyl-carrier protein] + LPA(14:0/0:0); catalysed by Glycerol-3-phosphate acyltransferase (plsB); EC 2.3.1.15
6. LPA(14:0/0:0) + acyl-[acp] => a holo-[acyl-carrier protein] + PA(14:0/18:1(9Z)); EC 2.3.1.51
7. Cytidine triphosphate + Hydrogen Ion + PA(14:0/18:1(9Z)) => CDP-DG(14:0/18:1(9Z)) + Pyrophosphate
8. CDP-DG(14:0/18:1(9Z)) + L-Serine => Cytidine monophosphate + PS(14:0/18:1(9Z)) + Hydrogen Ion
9. PS(14:0/18:1(9Z)) + Hydrogen Ion => Carbon dioxide + PE(14:0/18:1(9Z)); catalysed by Phosphatidylserine decarboxylase proenzyme (psd)
10. PG(14:0/14:0) + PE(14:0/18:1(9Z)) => Ethanolamine + CL(14:0/18:1(9Z)/14:0/14:0)
11. Oleoyl-CoA + LPA(14:0/0:0) => Coenzyme A + PA(14:0/18:1(9Z))
12. Tetradecanoyl-CoA + Glycerol 3-phosphate => Coenzyme A + LPA(14:0/0:0); catalysed by Glycerol-3-phosphate acyltransferase (plsB)

## Linked pathways
Glycolysis and Pyruvate Dehydrogenase (SMP0000807) via Dihydroxyacetone phosphate

## References
PMID 17038190, PMID 28767643, PMID 8654980, PMID 10984043, PMID 19047519